AGORA2 Facklamia hominis CCUG 36813, a genome-scale metabolic model of Facklamia hominis CCUG 36813: subsystems with one or two reactions

Aminobenzoate degradation
- 4-nitrophenyl phosphate(2-) + H2O => H+ + phosphate + 4-Hydroxynitrobenzene, p-Nitrophenol in the cytosol. 4-Nitrophenyl phosphate phosphohydrolase (EC 3.1.3.1, 3.1.3.2, 3.1.3.41), encoded by HMPREF9706_RS02820.

Pentose and glucuronate interconversions
- L-arabinitol + NADP+ <=> L-arabinose + H+ + NADPH in the cytosol. L-arabinitol:NADP oxidoreductase (EC 1.1.1.21), encoded by HMPREF9706_RS06695.
- H2O + 2 NAD+ + UDPglucose <=> 3 H+ + 2 NADH + UDP-D-glucuronate in the cytosol. UDPglucoseNAD+ oxidoreductase (EC 1.1.1.22), no gene assigned.

Tryptophan metabolism
- 2 Acetyl-CoA <=> Acetoacetyl-CoA + CoA in the cytosol. Acetyl Coenzyme A C-Acetyltransferase (EC 2.3.1.9), encoded by HMPREF9706_RS05655 or HMPREF9706_RS05655.

Biotin metabolism
- Holocarboxylase (biotin covalent bound to Lys residue of apoC) + ATP + Bicarbonate <=> ADP + Carboxybiotin-carboxyl-carrier protein + H+ + phosphate in the cytosol. biotin-carboxyl-carrier-protein:carbon-dioxide ligase (ADP-forming) (EC 6.3.4.14), encoded by HMPREF9706_RS05465.

Heme synthesis
- Coproporphyrinogen III + 2 H+ + O2 => 2 CO2 + 2 H2O + Protoporphyrinogen IX in the cytosol. Coproporphyrinogen Oxidase (O2 Required) (EC 1.3.3.3), encoded by hemW [HMPREF9706_RS03815].

Lysine metabolism
- H2O + N6-Acetyl-LL-2,6-diaminoheptanedioate <=> LL-2,6-Diaminoheptanedioate + Acetate in the cytosol. N-acetyl-L,L-diaminopimelate deacetylase (EC 3.5.1.47), encoded by HMPREF9706_RS00630 or HMPREF9706_RS07070 or HMPREF9706_RS03790.
- L-2-Amino-6-oxopimelate => H2O + H+ + 2,3,4,5-Tetrahydrodipicolinate in the cytosol. L-2-Amino-6-oxopimelate conversion to 2,3,4,5-Tetrahydrodipicolinate (spontaneous), no gene assigned.

tRNA Charging
- ATP + L-glutamate + tRNA (Glu) => AMP + L-Glutamyl-tRNA(Glu) + Diphosphate in the cytosol. Glutamyl-tRNA synthetase (EC 6.1.1.17), encoded by gltX [HMPREF9706_RS05610].

Glyoxylate and dicarboxylate metabolism
- glyoxylate + H2O + NAD+ => 2 H+ + NADH + oxalate(2-) in the cytosol. Glyoxylate Oxidase, encoded by HMPREF9706_RS07990.
- 2-phosphonatoglycolate(3-) + H2O => glycolate + phosphate in the cytosol. Phosphoglycolate Phosphatase (EC 3.1.3.18), encoded by HMPREF9706_RS08180.

Tetrahydrobiopterin metabolism
- GTP + H2O => 7,8-dihydroneopterin 3-triphosphate(4-) + Formate + H+ in the cytosol. GTP Cyclohydrolase I (EC 3.5.4.16), encoded by folE [HMPREF9706_RS00875].

Miscellaneous
- CO2 + H2O <=> H+ + Bicarbonate in the cytosol. Carboxylic Acid Dissociation (EC 4.2.1.1), no gene assigned.

Biosynthesis of siderophore group nonribosomal peptides
- H2O + Isochorismate => 2,3-Dihydro-2,3-dihydroxybenzoate + Pyruvate in the cytosol. isochorismatase (EC 3.3.2.1), encoded by HMPREF9706_RS08125.

Histidine metabolism
- H2O + imidazole-4-acetaldehyde + NAD+ => 2 H+ + imidazol-4-ylacetate + NADH in the cytosol. Imidazole Acetaldeyde Dehydrogenase (EC 1.2.1.3), encoded by HMPREF9706_RS07990.

Oxidative phosphorylation
- H2O + Diphosphate => H+ + 2 phosphate in the cytosol. Inorganic Diphosphatase (EC 3.6.1.1), encoded by HMPREF9706_RS01745.

Lipoate metabolism
- ATP + Lipoate <=> lipoyl-AMP(1-) + Diphosphate in the cytosol. RE1944 (EC 2.3.1.65), encoded by HMPREF9706_RS08365 or HMPREF9706_RS05510 or HMPREF9706_RS04920.

Selenoamino acid metabolism
- ATP + H2O + selenomethionine => phosphate + Diphosphate + Se-Adenosylselenomethionine in the cytosol. Selenomethionine Adenosyltransferase (EC 2.5.1.6), encoded by metK [HMPREF9706_RS00135].
- ATP + H2O + Selenide => AMP + phosphate + Selenophosphate in the cytosol. Selenophosphate Synthase (EC 2.7.9.3), encoded by selD [HMPREF9706_RS02795].

ROS detoxification
- 2 H+ + 2 superoxide => Hydrogen peroxide + O2 in the cytosol. Superoxide Dismutase (EC 1.15.1.1), encoded by HMPREF9706_RS08700.
- Hydrogen peroxide + Reduced thioredoxin => 2 H2O + Oxidized thioredoxin in the cytosol. hydrogen peroxide reductase (thioredoxin) (EC 1.11.1.7), encoded by trxA [HMPREF9706_RS03025].

Sulfur metabolism
- hydrogen cyanide + thiosulfate(2-) <=> H+ + Sulfite + thiocyanate in the cytosol. Thiosulfate Sulfurtransferase (EC 2.8.1.1), encoded by HMPREF9706_RS02955 or HMPREF9706_RS07625 or HMPREF9706_RS00155.
- H+ + NADPH + Oxidized thioredoxin <=> NADP+ + Reduced thioredoxin in the cytosol. Thioredoxin reductase (EC 1.8.1.9), encoded by trxB [HMPREF9706_RS05955] or HMPREF9706_RS08780.

Thiamine metabolism
- ATP + L-cysteine + 1-deoxy-D-xylulose 5-phosphate + L-tyrosine => 4-Hydroxy-benzyl alcohol + 4-Methyl-5-(2-phosphoethyl)-thiazole + L-alanine + AMP + CO2 + H2O + H+ + Diphosphate in the cytosol. thiazole phosphate synthesis, encoded by HMPREF9706_RS02120 or HMPREF9706_RS00660 or HMPREF9706_RS02960.
- ATP + Thiamin => AMP + H+ + Thiamine diphosphate in the cytosol. Thiamin Pyrophosphokinase (Ec 2.7.6.2), encoded by HMPREF9706_RS00965.

Others
- H2O + Peptide-L-methionine + Oxidized thioredoxin <=> Peptide-L-methionine (R)-S-oxide + Reduced thioredoxin in the cytosol. Peptide-methionine thioredoxin-disulfide S-oxidoreductase, encoded by msrB [HMPREF9706_RS01080].

Tyrosine metabolism
- 2-Oxoglutarate + L-tyrosine <=> 3-(4-hydroxyphenyl)pyruvate + L-glutamate in the cytosol. Tyrosine Transaminase (EC 2.6.1.1, 2.6.1.5, 2.6.1.57, 2.6.1.9), encoded by HMPREF9706_RS00150 or HMPREF9706_RS04970.